Folate Metabolism in an organism or community that the file does not name
Subsystem of JX_bin_26_pep (JianfengLiu1/Biohydrogen_GEMs_iMeta), a genome-scale metabolic model of an organism or community that the file does not name. It holds 4 reactions.
The model file names no subsystems; reactions are grouped by the subsystem or pathway that their identifiers have in BiGG, VMH, KEGG or MetaCyc, so a group may be only a fragment of its pathway.

reaction | equation | compartment | EC | gene rule | PMID
GCALDD: Glycolaldehyde dehydrogenase | Glycolaldehyde + H2O + NAD+ => Glycolate + 2 H+ + NADH | cytosol | 1.2.1.21 | - | -
FTHFD: Formyltetrahydrofolate deformylase | 10-Formyltetrahydrofolate + H2O => Formate + H+ + 5,6,7,8-Tetrahydrofolate | cytosol | 3.5.1.10 | - | -
FTHFLi: Formate-tetrahydrofolate ligase | ATP + Formate + 5,6,7,8-Tetrahydrofolate => 10-Formyltetrahydrofolate + ADP + Phosphate | cytosol | 6.3.4.3 | - | -
GLYCL: Glycine Cleavage System | Glycine + NAD+ + 5,6,7,8-Tetrahydrofolate => CO2 + 5,10-Methylenetetrahydrofolate + NADH + Ammonium | cytosol | 1.4.4.2, 1.8.1.4, 2.1.2.10 | - | -